Exchange/demand reaction in Salmonella enterica subsp enterica serovar Agona str 20 H 06
Subsystem of AGORA2 Salmonella enterica subsp enterica serovar Agona str 20 H 06, a genome-scale metabolic model of Salmonella enterica subsp enterica serovar Agona str 20 H 06, version 2.01. It holds 226 reactions and 110 genes.

1. Demand for ATP, Cytosolic (DM_atp_c_)
   ATP + Water → ADP + proton + hydrogenphosphate  (cytosol)

2. DNA replication (dreplication)
   → DNA replication  (cytosol)
   Genes: SA20_RS10885 and SA20_RS25310 and (WP_000072046.1 or SA20_RS25620) and SA20_RS10850 and (WP_000059093.1 or SA20_RS25635) and unknown genes and SA20_RS17175 and SA20_RS23045 and SA20_RS19850 and (SA20_RS15875 or WP_001281271.1) and SA20_RS12880 and unknown genes and (SA20_RS26405 or WP_000918865.1) and unknown genes and SA20_RS28060 and SA20_RS25630 and SA20_RS18505 and unknown gene and SA20_RS09515 and SA20_RS20230

3. Protein biosynthesis (pbiosynthesis)
   → Protein biosynthesis  (cytosol)
   Genes: SA20_RS28415 and SA20_RS27920 and SA20_RS28340 and SA20_RS28420 and SA20_RS29045 and SA20_RS15110 and SA20_RS28430 and SA20_RS28360 and SA20_RS15315 and SA20_RS28330 and SA20_RS28300 and SA20_RS25640 and SA20_RS14325 and SA20_RS28325 and SA20_RS26400 and (SA20_RS20305 or SA20_RS23050) and SA20_RS28375 and SA20_RS28335 and SA20_RS28370 and SA20_RS28345 and SA20_RS05670 and SA20_RS12225 and SA20_RS13345 and (SA20_RS20300 or SA20_RS07210) and SA20_RS13745 and SA20_RS28320 and SA20_RS28350 and SA20_RS19970 and unknown gene and SA20_RS12230 and SA20_RS28135 and SA20_RS12220 and SA20_RS14330 and SA20_RS28400 and unknown gene and SA20_RS28355 and SA20_RS28385 and (SA20_RS28915 or SA20_RS27295) and SA20_RS28380 and SA20_RS23900 and SA20_RS21530 and SA20_RS15115 and SA20_RS05445 and SA20_RS09525 and SA20_RS11705 and SA20_RS10175 and SA20_RS28410 and SA20_RS12235 and SA20_RS24530 and SA20_RS28310 and SA20_RS18060 and SA20_RS28305 and SA20_RS28035 and SA20_RS15310 and SA20_RS08305 and SA20_RS28315 and SA20_RS28390 and SA20_RS21185 and SA20_RS23895 and SA20_RS18020 and SA20_RS27875 and SA20_RS28365 and (SA20_RS28460 or WP_001285165.1) and SA20_RS08320 and SA20_RS21535 and unknown gene and SA20_RS29040 and SA20_RS07970 and SA20_RS28395 and SA20_RS26765 and SA20_RS08585 and SA20_RS12240 and SA20_RS13750 and SA20_RS27865 and unknown gene and SA20_RS13760 and SA20_RS29050

4. RNA transcription (rtranscription)
   → RNA transcription  (cytosol)
   Genes: (SA20_RS26410 or WP_001120159.1) and SA20_RS06850 and unknown gene and (SA20_RS15385 or WP_001031038.1) and SA20_RS08755 and (WP_000239725.1 or SA20_RS25645) and SA20_RS28425 and SA20_RS29035 and unknown gene and SA20_RS26375 and SA20_RS08315 and unknown gene and SA20_RS29030

Boundary reactions, cytosol, leaves the system: 4-Hydroxy-benzyl alcohol; 5-deoxyribose; 5-Methylthio-D-ribose; S-Adenosyl-4-methylthio-2-oxobutanoate; Hydroquinone; Sodium; Biotin; 5-Deoxyadenosine; [ThiS protein].

Boundary reactions, cytosol, both ways: 4,5-dihydroxy-2,3-pentanedione; Produced biomass; Peptidoglycan polymer (n-1 subunits); 5,6-Dimethylbenzimidazole; Sulfur; Thiocarboxy-[ThiS protein].

Boundary reactions, extracellular space, both ways: (S)-propane-1,2-diol; 1,5-Diaminopentane; 2-Dehydro-3-deoxy-D-gluconate; 2-Demethylmenaquinone 8; (3,4-dihydroxyphenyl)acetate; L-dopa; 3-Hydroxyphenylacetate; 4-Aminobutanoate; 5-Aminosalicylic Acid (Mesalamine); 5-Fluorouracil; 7-Aminoclonazepam; chenodeoxycholate; Acetate; N-Acetyl-5-Aminosalicylic Acid; Acetaldehyde; N-acetyl-D-glucosamine; N-Acetylisoniazid; N-acetylneuraminate; Adenine; Adenosine; Adenosylcobalamin; 2-Oxoglutarate; D-alanine; L-alanine; L-alanyl-L-aspartate; L-alanyl-L-glutamine; L-alanyl-L-glutamate; L-alanylglycine; L-alanyl-L-histidine; L-alanyl-L-leucine; L-alanyl-L-threonine; Allantoin; 7-Amino Nitrozepam; L-arabinose; Arabinotriose; Arbutin; L-arginine; L-aspartate; benzoate; Benzamide; calcium(2+); Cob(I)alamin; Cob(II)alamin; Cadmium; L-cysteinylglycine; Chloramphenicol; Cholate; Citrate; Chloride; Carbon dioxide; Co2+; L-Carnitine; cytosine; crotonobetaine; Cu2+; L-cysteine; Cytidine; Clonazepam; 2-deoxyadenosine; deoxycholic acid; Deoxycytidine; Gemcitabine; 2,2-Difluorodeoxyuridine; glycochenodeoxycholate; Deoxyguanosine; Deoxyinosine; Dimethyl sulfide; Dimethyl sulfoxide; Dopamine; 2-deoxy-D-ribose; Deoxyuridine; Ethanolamine; Ethanol; 5-Fluorocytosine; Fe2+; Fe3+; Ferrichrome; Formate; D-Fructose; L-Fucose 1-phosphate; L-fucose; Fumarate; D-Glucose 6-phosphate; D-Galactose; D-Galactarate; galactitol; D-Galacturonate; D-Glucosamine; gamma-butyrobetaine; glycolaldehyde; glycocholate; D-glucose; D-gluconate; D-glucarate(2-); D-glucuronate; L-glutamine; L-glutamate; Glycine; Glycyl-L-asparagine; Glycyl-L-aspartate; glycine betaine; Glycerol; Glycerol 3-phosphate; Gly-Cys; Glycyl-L-glutamine; Glycyl-L-glutamate; Glycylleucine; Glycyl-L-methionine; Glycylphenylalanine; Glycylproline; Glycyl-L-tyrosine; Guanosine; proton; Water; Hydrogen sulfide; Hexadecanoate (n-C16:0); Hg2+; L-histidine; Hypoxanthine; L-Idonate; L-isoleucine; myo-inositol; Inosine; Isoniazid; potassium; D-lactate; L-lactate; L-leucine; L-lysine; L-malate; Maltose; Maltohexaose; maltotriose; D-Mannose; D-Mannose 6-phosphate; mannotriose (beta-1,4); Melibiose; methanol; D-Methionine; L-methionine; L-methionyl-L-alanine; L-methionine-R-sulfoxide; L-Methionine Sulfoxide; magnesium; Mn2+; D-Mannitol; Menaquinone 8; Sodium; Nitrosochloramphenicol; Ammonium.

Boundary reactions, extracellular space, both ways: nickel; NMN; Nitrite; Nitrate; Nitrazepam, Benzalin, Neozepam; O2; Oxaloacetate; octadecanoate (n-C18:0); Ornithine; oxalate(2-); Lead; p-Cresol; L-phenylalanine; Protoheme; hydrogenphosphate; Pimelate; (R)-Pantothenate; Propionate; Diphosphate; Phenylpropanoate; L-proline; Putrescine; Pyruvate; D-ribose; L-Rhamnose; Salicin; D-glucitol; selenate; selenite; D-serine; L-serine; Siroheme; sulfate; Spermidine; Succinate; Sucrose; Taurine; taurocholate; taurochenodeoxycholate; Taurodeoxycholic acid; Thiamin; L-threonine; Thymidine; trimethylamine; Trimethylamine N-oxide; Trehalose; L-tryptophan; thiosulfate(2-); tetradecanoate (n-C14:0); L-tyrosine; uracil; Uridine; L-valine; Xanthine; xanthosine; aldehydo-D-xylose; Zinc.